One subsystem of Gut microbiome atlas model msp_1111, a genome-scale metabolic model of [Clostridium] sp. CAG:568 (metagenomic species pangenome msp_1111): 7 reactions.
The model file names no subsystems; reactions are grouped by the subsystem or pathway that their identifiers have in BiGG, VMH, KEGG or MetaCyc, so a group may be only a fragment of its pathway.

reaction | equation | compartment | EC | gene rule | PMID
beta-D-Galactosyl-1,4-beta-D-glucosylceramide galactohydrolase | H2O + LacCer => beta D-Galactose + Glucocerebroside | cytosol | 3.2.1.23 | - | -
D-Glucosyl-N-acylsphingosine glucohydrolase | H2O + Glucocerebroside => D-Glucose + Ceramide | cytosol | 3.2.1.45 | - | -
Acylneuraminyl hydrolase | H2O + GM4 => Neu5Ac + Cerebroside | cytosol | 3.2.1.18 | - | -
N-acylsphingosine amidohydrolase | H2O + Dihydroceramide => Carboxylic acid + Sphinganine | cytosol | 3.5.1.23 | - | -
Phytoceramide amidohydrolase | H2O + Ceramide II => Carboxylic acid + Phytosphingosine | cytosol | 3.5.1.23 | - | -
beta-D-Galactosyl-1,4-beta-D-glucosylceramide galactohydrolase | H2O + LacCer => Galactose + Glucocerebroside | cytosol | 3.2.1.23 | - | -
Digalactosylceramide galactohydrolase | H2O + Digalactosylceramide => Galactose + Cerebroside | cytosol | 3.2.1.22 | - | -

Subsystem: Sphingolipid metabolism